574093.3 (emmamglass/PATHGENN): Thiamine metabolism
Organism: Streptococcus pneumoniae AP200
9 reactions and 12 genes.
The model file names no subsystems; reactions are grouped by the subsystem or pathway that their identifiers have in BiGG, VMH, KEGG or MetaCyc, so a group may be only a fragment of its pathway.
Identifiers like snp:SPAP_0702 are KEGG genes, often of other species, which seem to stand in for this genome's matching genes.

1. Hydroxymethylpyrimidine Kinase (Phosphorylating) (rxn28046_c), EC 2.7.1.49
   Toxopyrimidine + ATP <=> ADP + H+ + 4-Amino-5-phosphomethyl-2-methylpyrimidine  (cytosol)
   Genes: snp:SPAP_0702

2. Hydroxymethylpyrimidine Phosphokinase (rxn28109_c), EC 2.7.4.7
   4-Amino-5-phosphomethyl-2-methylpyrimidine + ATP <=> 4-Amino-2-methyl-5-diphosphomethylpyrimidine + ADP  (cytosol)
   Genes: snp:SPAP_0702

3. Tmp-Ppase (rxn29006_c), EC 2.5.1.3
   4-Methyl-5--2-phosphoethyl-thiazole + H+ + 4-Amino-2-methyl-5-diphosphomethylpyrimidine <=> Thiamine phosphate + PPi  (cytosol)
   Genes: snp:SPAP_0701 or sjj:SPJ_0658

4. ATP:thiamine phosphotransferase (rxn01538_c), EC 2.7.1.89
   ADP + Thiamine phosphate => ATP + Thiamin  (cytosol)
   Genes: zal:AZF00_06200

5. Thiamine Pyrophosphokinase (rxn32226_c), EC 2.7.6.2
   Thiamin + ATP <=> AMP + TPP + H+  (cytosol)
   Genes: spd:SPD_1779

6. Thiamin Diphosphate Phosphohydrolase (rxn31790_c), EC 3.6.1.15
   H2O + TPP <=> Phosphate + H+ + Thiamine phosphate  (cytosol)
   Genes: ert:EUR_27860 or psuu:Psuf_007680 or spn:SP_1984

7. Rxnqt-4191.D (rxn33098_c), EC 3.1.3.-, 3.1.3.100, 3.1.3.2
   H2O + Thiamine phosphate => Phosphate + H+ + Thiamin  (cytosol)
   Genes: ert:EUR_27860 or psuu:Psuf_007680 or spn:SP_1984

8. Hydroxyethylthiazole Kinase (rxn31983_c), EC 2.7.1.50
   4-Methyl-5--2-hydroxyethyl-thiazole + ATP <=> ADP + H+ + 4-Methyl-5--2-phosphoethyl-thiazole  (cytosol)
   Genes: snp:SPAP_0700 or snp:SPAP_0693

9. Thiamin Hydrolase (rxn32104_c), EC 3.5.99.2
   Toxopyrimidine + 4-Methyl-5--2-hydroxyethyl-thiazole => H2O + Thiamin  (cytosol)
   Genes: snp:SPAP_0698 or spd:SPD_0622